Transport, extracellular in an organism or community that the file does not name
Subsystem of SRR9206125.asm1 (Gibbons-Lab/2021_microbiome_course_data), a genome-scale metabolic model of an organism or community that the file does not name. It holds 32 reactions and 20 genes.
The model file names no subsystems; reactions are grouped by the subsystem or pathway that their identifiers have in BiGG, VMH, KEGG or MetaCyc, so a group may be only a fragment of its pathway.

1. Acetaldehyde reversible transport
   Acetaldehyde [extracellular space] <-> Acetaldehyde [cytosol]
   Genes: none (spontaneous)
   MetaNetX MNXR95212

2. Transport of N-Acetyl-L-Glutamate, Diffusion
   N-Acetyl-L-glutamate [cytosol] <-> N-Acetyl-L-glutamate [extracellular space]

3. N-acetyl-D-mannosamine transport via PTS
   N-Acetyl-D-mannosamine [extracellular space] + Phosphoenolpyruvate [cytosol] -> N-Acetyl-D-mannosamine 6-phosphate [cytosol] + Pyruvate [cytosol]
   Genes: k141_44_62
   MetaNetX MNXR95275

4. 2 oxoglutarate reversible transport via symport
   2-Oxoglutarate [extracellular space] + H+ [extracellular space] -> 2-Oxoglutarate [cytosol] + H+ [cytosol]
   Genes: k141_70_203
   Rhea 29011, 29012; MetaNetX MNXR95661

5. L alanine reversible transport via proton symport
   L-Alanine [extracellular space] + H+ [extracellular space] -> L-Alanine [cytosol] + H+ [cytosol]
   Genes: k141_47_233
   Rhea 29443, 29444; MetaNetX MNXR95704

6. Alanine-Sodium symporter
   L-Alanine [extracellular space] + Sodium [extracellular space] -> L-Alanine [cytosol] + Sodium [cytosol]
   Genes: k141_47_233 or k141_47_296
   Rhea 29283, 29284; MetaNetX MNXR95692

7. L-asparagine transport in via sodium symport
   L-Asparagine [extracellular space] + Sodium [extracellular space] -> L-Asparagine [cytosol] + Sodium [cytosol]
   Genes: k141_47_296
   MetaNetX MNXR96057

8. Benzoate transport (diffusion)
   Benzoate [extracellular space] <-> Benzoate [cytosol]
   Genes: none (spontaneous)
   Rhea 32811, 32812; MetaNetX MNXR96370

9. CAATPS
   ATP [cytosol] + 2 Calcium [cytosol] + H2O [cytosol] -> ADP [cytosol] + 2 Calcium [extracellular space] + H+ [extracellular space] + Phosphate [cytosol]
   Genes: k141_0_9
   MetaNetX MNXR96438

10. CO2 transporter via diffusion
   CO2 [extracellular space] <-> CO2 [cytosol]
   Genes: k141_70_77 (can also be spontaneous)
   MetaNetX MNXR96810

11. Ethanolamine transport via diffusion  extracellular
   Ethanolamine [extracellular space] <-> Ethanolamine [cytosol]
   Rhea 32747, 32748; MetaNetX MNXR97974

12. Iron  II  transport
   Fe2+ [extracellular space] -> Fe2+ [cytosol]
   Genes: k141_15_86 or k141_18_209 or k141_41_158 or k141_44_44
   Rhea 28486, 28487; MetaNetX MNXR99505

13. Formate transport via diffusion
   Formate [cytosol] -> Formate [extracellular space]
   Genes: k141_14_99
   Rhea 29679, 29680; MetaNetX MNXR99620

14. Glycoaldehydye reversible transport
   Glycolaldehyde [extracellular space] <-> Glycolaldehyde [cytosol]
   MetaNetX MNXR100061

15. Glyceraldehyde facilitated diffusion
   D-Glyceraldehyde [extracellular space] <-> D-Glyceraldehyde [cytosol]
   Genes: k141_70_77
   MetaNetX MNXR100311

16. Glycerol transport via channel
   Glycerol [cytosol] <-> Glycerol [extracellular space]
   Genes: k141_70_77
   Rhea 29675, 29676; MetaNetX MNXR100343

17. Glycine reversible transport via proton symport
   Glycine [extracellular space] + H+ [extracellular space] -> Glycine [cytosol] + H+ [cytosol]
   Genes: k141_47_233
   Rhea 28899, 28900; MetaNetX MNXR100368

18. Glycine transport via sodium symport
   Glycine [extracellular space] + Sodium [extracellular space] -> Glycine [cytosol] + Sodium [cytosol]
   Genes: k141_47_233 or k141_47_296
   MetaNetX MNXR100351

19. Guanine transport
   Guanine [extracellular space] <-> Guanine [cytosol]
   Genes: k141_70_33
   MetaNetX MNXR100465

20. H2O transport via diffusion
   H2O [extracellular space] <-> H2O [cytosol]
   Genes: k141_70_77 (can also be spontaneous)
   Rhea 29667, 29668; MetaNetX MNXR98641

21. HMR 9638
   4-Aminobutanal [cytosol] <-> 4-Aminobutanal [extracellular space]

22. Lactose transport via proton symport
   H+ [extracellular space] + Lactose [extracellular space] -> H+ [cytosol] + Lactose [cytosol]
   Rhea 28867, 28868; MetaNetX MNXR101025

23. D mannose transport in via proton symport
   H+ [extracellular space] + D-Mannose [extracellular space] -> H+ [cytosol] + D-Mannose [cytosol]
   Genes: k141_47_205 or k141_50_19
   MetaNetX MNXR101403

24. Sodium proton antiporter  HNA is 11
   H+ [extracellular space] + Sodium [cytosol] -> H+ [cytosol] + Sodium [extracellular space]
   Genes: k141_0_43 or k141_0_80 or k141_43_34 or k141_62_42
   Rhea 29419, 29420; MetaNetX MNXR101803

25. Ammonia reversible transport
   Ammonium [extracellular space] <-> Ammonium [cytosol]
   Genes: k141_70_77
   Rhea 28747, 28748; MetaNetX MNXR101950

26. NO transport (diffusion)
   Nitric oxide [extracellular space] <-> Nitric oxide [cytosol]
   MetaNetX MNXR101998

27. Octadecenoate  n C181  transport in via uniport
   Octadecenoate (n-C18:1) [extracellular space] <-> Octadecenoate (n-C18:1) [cytosol]
   Rhea 33655, 33656; MetaNetX MNXR99110

28. Heme transport
   Protoheme [extracellular space] <-> Protoheme [cytosol]
   MetaNetX MNXR102625

29. Phosphate reversible transport via symport
   H+ [extracellular space] + Phosphate [extracellular space] -> H+ [cytosol] + Phosphate [cytosol]
   Genes: k141_47_238
   Rhea 29939, 29940; MetaNetX MNXR102872

30. Spermidine transport in via proton antiport
   H+ [extracellular space] + Spermidine [cytosol] -> H+ [cytosol] + Spermidine [extracellular space]
   Genes: k141_41_16
   Rhea 28735, 28736; MetaNetX MNXR104497

31. Thymine reversible transport via facilated diffusion
   Thymine [extracellular space] <-> Thymine [cytosol]
   Genes: k141_70_33
   MetaNetX MNXR104853

32. Uracil transport via facilated diffusion
   Uracil [extracellular space] <-> Uracil [cytosol]
   Genes: k141_70_33
   Rhea 27318, 27319; MetaNetX MNXR105147

Genes: k141_44_62, k141_70_203, k141_47_233, k141_47_296, k141_0_9, k141_70_77, k141_15_86, k141_18_209, k141_41_158, k141_44_44, k141_14_99, k141_70_33, k141_47_205, k141_50_19, k141_0_43, k141_0_80, k141_43_34, k141_62_42, k141_47_238, k141_41_16